One subsystem of Escherichia coli K12 SEED model (ModelSEED/ProjectNotebooks), a genome-scale metabolic model of Escherichia coli K-12: 35 reactions and 21 genes.

1. AMP phosphoribohydrolase, EC 3.2.2.4
   H2O + AMP ⇌ ribose-5-phosphate + Adenine  (cytosol)
   Genes: peg.1959

2. Adenosine ribohydrolase, EC 3.2.2.1
   H2O + Adenosine ⇌ D-Ribose + Adenine  (cytosol)
   Genes: (peg.2137) or (peg.30) or (peg.652)

3. Inosine ribohydrolase, EC 3.2.2.1
   H2O + Inosine ⇌ D-Ribose + HYXN  (cytosol)
   Genes: (peg.2137) or (peg.30) or (peg.652)

4. Guanosine ribohydrolase, EC 3.2.2.1
   H2O + Guanosine ⇌ D-Ribose + Guanine  (cytosol)
   Genes: (peg.2137) or (peg.30) or (peg.652)

5. Xanthosine ribohydrolase, EC 3.2.2.1
   H2O + Xanthosine ⇌ D-Ribose + XAN  (cytosol)
   Genes: (peg.2137) or (peg.30) or (peg.652)

6. Xanthosine:orthophosphate ribosyltransferase, EC 2.4.2.1
   Phosphate + H+ + Xanthosine ⇌ XAN + Ribose 1-phosphate  (cytosol)
   Genes: peg.4292

7. XMP:pyrophosphate phosphoribosyltransferase, EC 2.4.2.8
   PRPP + XAN → PPi + XMP  (cytosol)
   Genes: (peg.125) or (peg.233)

8. Xanthosine-5'-phosphate:L-glutamine amido-ligase (AMP-forming), EC 6.3.5.2
   H2O + ATP + L-Glutamine + XMP → PPi + AMP + L-Glutamate + H+ + GMP  (cytosol)
   Genes: peg.2477

9. NADH:guanosine-5'-phosphate oxidoreductase(deaminating), EC 1.7.1.7
   NADPH + 2 H+ + GMP → NADP + NH3 + IMP  (cytosol)
   Genes: peg.104

10. ATP:inosine 5'-phosphotransferase, EC 2.7.1.73
   ATP + Inosine ⇌ ADP + IMP  (cytosol)
   Genes: peg.473

11. IMP:NAD+ oxidoreductase, EC 1.1.1.205
   H2O + NAD + IMP ⇌ NADH + H+ + XMP  (cytosol)
   Genes: peg.2478

12. Xanthosine 5'-phosphate phosphohydrolase, EC 3.1.3.5
   H2O + XMP → Phosphate + H+ + Xanthosine  (cytosol)
   Genes: peg.476

13. IMP:L-aspartate ligase (GDP-forming), EC 6.3.4.4
   GTP + L-Aspartate + IMP → Phosphate + GDP + 2 H+ + Adenylosuccinate  (cytosol)
   Genes: peg.4087

14. N6-(1,2-Dicarboxyethyl)AMP AMP-lyase, EC 4.3.2.2
   Adenylosuccinate ⇌ AMP + Fumarate  (cytosol)
   Genes: peg.1116

15. Inosine 5'-monophosphate phosphohydrolase, EC 3.1.3.5
   H2O + IMP → Phosphate + H+ + Inosine  (cytosol)
   Genes: peg.476

16. inosine:orthophosphate ribosyltransferase, EC 2.4.2.1
   Phosphate + H+ + Inosine ⇌ HYXN + Ribose 1-phosphate  (cytosol)
   Genes: peg.4292

17. Deoxyinosine:orthophosphate ribosyltransferase, EC 2.4.2.1
   Phosphate + H+ + Deoxyinosine ⇌ HYXN + deoxyribose-1-phosphate  (cytosol)
   Genes: peg.4292

18. IMP:pyrophosphate phosphoribosyltransferase, EC 2.4.2.8
   PRPP + HYXN → PPi + IMP  (cytosol)
   Genes: peg.125

19. Adenosine:orthophosphate ribosyltransferase, EC 2.4.2.1
   Phosphate + H+ + Adenosine ⇌ Adenine + Ribose 1-phosphate  (cytosol)
   Genes: peg.4292

20. Adenine aminohydrolase, EC 3.5.4.2
   H2O + H+ + Adenine → NH3 + HYXN  (cytosol)
   Genes: peg.3602

21. AMP:pyrophosphate phosphoribosyltransferase, EC 2.4.2.7
   PRPP + Adenine → PPi + AMP  (cytosol)
   Genes: peg.465

22. guanosine:orthophosphate ribosyltransferase, EC 2.4.2.1
   Phosphate + H+ + Guanosine ⇌ Guanine + Ribose 1-phosphate  (cytosol)
   Genes: peg.4292

23. GMP:pyrophosphate phosphoribosyltransferase, EC 2.4.2.7
   PRPP + Guanine → PPi + GMP  (cytosol)
   Genes: (peg.125) or (peg.233)

24. Guanosine 5'-monophosphate phosphohydrolase, EC 3.1.3.5
   H2O + GMP → Phosphate + H+ + Guanosine  (cytosol)
   Genes: peg.476

25. ATP:inosine 5'-phosphotransferase, EC 2.7.1.73
   ATP + Guanosine ⇌ ADP + GMP  (cytosol)
   Genes: peg.473

26. Guanine aminohydrolase, EC 3.5.4.3
   H2O + H+ + Guanine → NH3 + XAN  (cytosol)
   Genes: peg.2835

27. ATP:AMP phosphotransferase, EC 2.7.4.3
   ATP + AMP ⇌ 2 ADP  (cytosol)
   Genes: peg.470

28. 2'-Deoxyguanosine 5'-monophosphate phosphohydrolase, EC 3.1.3.5
   H2O + dGMP → Phosphate + H+ + Deoxyguanosine  (cytosol)
   Genes: peg.476

29. dGTP triphosphohydrolase, EC 3.1.5.1
   H2O + dGTP ⇌ H+ + Deoxyguanosine + Triphosphate  (cytosol)
   Genes: peg.161

30. ATP:AMP phosphotransferase, EC 2.7.4.3
   ATP + dAMP ⇌ ADP + dADP  (cytosol)
   Genes: peg.470

31. 2'-Deoxyadenosine 5'-monophosphate phosphohydrolase, EC 3.1.3.5
   H2O + dAMP → Phosphate + H+ + Deoxyadenosine  (cytosol)
   Genes: peg.476

32. Deoxyadenosine aminohydrolase, EC 3.5.4.4
   H2O + H+ + Deoxyadenosine → NH3 + Deoxyinosine  (cytosol)
   Genes: peg.1609

33. Adenosine 5'-monophosphate phosphohydrolase, EC 3.1.3.5
   H2O + AMP → Phosphate + H+ + Adenosine  (cytosol)
   Genes: peg.476

34. Adenosine aminohydrolase, EC 3.5.4.4
   H2O + H+ + Adenosine → NH3 + Inosine  (cytosol)
   Genes: peg.1609

35. ATP:nucleoside-diphosphate phosphatransferase, EC 2.7.4.6
   ATP + GDP ⇌ ADP + GTP  (cytosol)
   Genes: peg.2488

Subsystem: Purine conversions